Cardiolipin Biosynthesis CL(22:5(4Z,7Z,10Z,13Z,16Z)/18:1(9Z)/14:0/18:1(9Z)) (SMP0241236)

Organism: Homo sapiens
Category: Metabolite Pathway / Metabolic

Summary:
Cardiolipin (CL) is an important component of the inner mitochondrial membrane where it constitutes about 20% of the total lipid composition. It is essential for the optimal function of numerous enzymes that are involved in mitochondrial energy metabolism (Wikipedia). Cardiolipin biosynthesis occurs mainly in the mitochondria, but there also exists an alternative synthesis route for CDP-diacylglycerol that takes place in the endoplasmic reticulum. This second route may supplement this pathway. All membrane-localized enzymes are coloured dark green in the image. First, dihydroxyacetone phosphate (or glycerone phosphate) from glycolysis is used by the cytosolic enzyme glycerol-3-phosphate dehydrogenase [NAD(+)] to synthesize sn-glycerol 3-phosphate. Second, the mitochondrial outer membrane enzyme glycerol-3-phosphate acyltransferase esterifies an acyl-group to the sn-1 position of sn-glycerol 3-phosphate to form 1-acyl-sn-glycerol 3-phosphate (lysophosphatidic acid or LPA). Third, the enzyme 1-acyl-sn-glycerol-3-phosphate acyltransferase converts LPA into phosphatidic acid (PA or 1,2-diacyl-sn-glycerol 3-phosphate) by esterifying an acyl-group to the sn-2 position of the glycerol backbone. PA is then transferred to the inner mitochondrial membrane to continue cardiolipin synthesis. Fourth, magnesium-dependent phosphatidate cytidylyltransferase catalyzes the conversion of PA into CDP-diacylglycerol. Fifth, CDP-diacylglycerol--glycerol-3-phosphate 3-phosphatidyltransferase synthesizes phosphatidylglycerophosphate (PGP). Sixth, phosphatidylglycerophosphatase and protein-tyrosine phosphatase dephosphorylates PGP to form phosphatidylglycerol (PG). Last, cardiolipin synthase catalyzes the synthesis of cardiolipin by transferring a phosphatidyl group from a second CDP-diacylglycerol to PG. It requires a divalent metal cation cofactor.

Reactions among these elements:
1. Dihydroxyacetone phosphate + NADH => Glycerol 3-phosphate + NAD; catalysed by Glycerol-3-phosphate dehydrogenase [NAD(+)], cytoplasmic (GPD1)
2. Osbondoyl-CoA + Glycerol 3-phosphate => Coenzyme A + LysoPA(22:5(4Z,7Z,10Z,13Z,16Z)/0:0); catalysed by Glycerol-3-phosphate acyltransferase (GPAM)
3. LysoPA(22:5(4Z,7Z,10Z,13Z,16Z)/0:0) + Oleoyl-CoA => PA(22:5(4Z,7Z,10Z,13Z,16Z)/18:1(9Z)) + Coenzyme A; catalysed by 1-Acyl-sn-glycerol-3-phosphate acyltransferase epsilon (AGPAT5)
4. Cytidine triphosphate + PA(22:5(4Z,7Z,10Z,13Z,16Z)/18:1(9Z)) => Pyrophosphate + CDP-DG(22:5(4Z,7Z,10Z,13Z,16Z)/18:1(9Z)); catalysed by Phosphatidate cytidylyltransferase 2 (CDS2)
5. CDP-DG(22:5(4Z,7Z,10Z,13Z,16Z)/18:1(9Z)) + Glycerol 3-phosphate => PGP(22:5(4Z,7Z,10Z,13Z,16Z)/18:1(9Z)) + Cytidine monophosphate; catalysed by CDP-diacylglycerol--glycerol-3-phosphate 3-phosphatidyltransferase, mitochondrial (PGS1)

Proteins:
Glycerol-3-phosphate dehydrogenase [NAD(+)], cytoplasmic (GPD1, P21695); 1-Acyl-sn-glycerol-3-phosphate acyltransferase epsilon (AGPAT5, Q9NUQ2); Phosphatidate cytidylyltransferase 2 (CDS2, O95674); CDP-diacylglycerol--glycerol-3-phosphate 3-phosphatidyltransferase, mitochondrial (PGS1, Q32NB8); Phosphatidylglycerophosphatase and protein-tyrosine phosphatase 1 (PTPMT1, Q8WUK0); Cardiolipin synthase (CRLS1, Q9UJA2); Glycerol-3-phosphate acyltransferase

Genes in the diagram:
GPAM

Metabolites:
CDP-DG(14:0/18:1(9Z)); CDP-DG(22:5(4Z,7Z,10Z,13Z,16Z)/18:1(9Z)); Coenzyme A; Cytidine monophosphate; Cytidine triphosphate; Dihydroxyacetone phosphate; Glycerol 3-phosphate; Hydrogen Ion; LysoPA(22:5(4Z,7Z,10Z,13Z,16Z)/0:0); NAD; NADH; Oleoyl-CoA; Osbondoyl-CoA; PA(22:5(4Z,7Z,10Z,13Z,16Z)/18:1(9Z)); PG(16:0/16:0); PGP(22:5(4Z,7Z,10Z,13Z,16Z)/18:1(9Z)); Phosphate; Pyrophosphate; Water

References:
PMID 16678169, PMID 21173190, PMID 22409430, PMID 16460752, PMID 24549054, PMID 7772607, PMID 14702039, PMID 17974005